One subsystem of 947_or_mb1_mdr_rdr_dp_mb2_lib_bz_fix (JorgeAEP/JorgeEspejel_MasterThesis), a genome-scale metabolic model of an organism or community that the file does not name: 3 reactions and 4 genes.
The model file names no subsystems; reactions are grouped by the subsystem or pathway that their identifiers have in BiGG, VMH, KEGG or MetaCyc, so a group may be only a fragment of its pathway.

1. Inositol 2-dehydrogenase, EC 1.1.1.18
   Myo-Inositol + NAD+ → 2-Inosose + H+ + NADH  (cytosol)
   Genes: BCAAOG_00269

2. 3-oxoacid CoA-transferase (Succinyl-CoA: acetoacetate), EC 2.8.3.5
   Acetoacetate + Succinyl-CoA ⇌ Acetoacetyl-CoA + Succinate  (cytosol)
   Genes: BCAAOG_03072 or (BCAAOG_03070 and BCAAOG_03072)

3. Pyruvate,phosphate dikinase., EC 2.7.9.1
   ATP + Phosphate + Pyruvate → AMP + H+ + Phosphoenolpyruvate + Diphosphate  (cytosol)
   Genes: BCAAOG_00654

Genes: BCAAOG_00269, BCAAOG_03072, BCAAOG_03070, BCAAOG_00654

Subsystem: Central Metabolism